One subsystem of YL58 (AGStecher/OMM12-Resource), a genome-scale metabolic model of Blautia producta: 7 reactions and 2 genes.

1. L-Cysteine hydrogen-sulfide-lyase (deaminating; pyruvate-forming), EC 4.4.1.13, 4.4.1.6, 4.4.1.8
   H2O + L-Cysteine → H+ + Pyruvate + NH3 + H2S  (cytosol)
   Genes: QQQ93901_1 or QQQ95382_1

2. L-Cystine L-Cysteine-lyase (deaminating), EC 4.4.1.13, 4.4.1.6, 4.4.1.8
   H2O + L-Cystine ⇌ Pyruvate + NH3 + Thiocysteine  (cytosol)
   Genes: QQQ93901_1 or QQQ95382_1

3. Cystathionine L-homocysteine-lyase (deaminating), EC 4.4.1.13, 4.4.1.6, 4.4.1.8
   H2O + Cystathionine → Pyruvate + NH3 + Homocysteine  (cytosol)
   Genes: QQQ93901_1 or QQQ95382_1

4. Selenocystathionine L-homocysteine-lyase (deaminating), EC 4.4.1.13, 4.4.1.6, 4.4.1.8
   H2O + Selenocystathionine → Pyruvate + NH3 + Selenohomocysteine  (cytosol)
   Genes: QQQ93901_1 or QQQ95382_1

5. S-Alkyl-L-cysteine alkylthiol-lyase (deaminating), EC 4.4.1.13, 4.4.1.6, 4.4.1.8
   H2O + H+ + S-Alkyl-L-cysteine → Pyruvate + NH3 + Alkyl thiol  (cytosol)
   Genes: QQQ93901_1 or QQQ95382_1

6. RS-CH2-CH(NH3+)COO- thiol-lyase (deaminating), EC 4.4.1.13, 4.4.1.6, 4.4.1.8
   H2O + H+ + S-Aryl-L-cysteine → Pyruvate + NH3 + RSH  (cytosol)
   Genes: QQQ93901_1 or QQQ95382_1

7. L-cystathionine L-homocysteine-lyase (deaminating; pyruvate-forming), EC 4.4.1.13, 4.4.1.6, 4.4.1.8
   H2O + (2R)-2-azaniumyl-4-{[(2R)-2-azaniumyl-2-carboxylatoethyl]sulfanyl}butanoate → Pyruvate + NH3 + Homocysteine  (cytosol)
   Genes: QQQ93901_1 or QQQ95382_1

Subsystem: glucosinolate biosynthesis from pentahomomethionine